Synechocystis sp. PCC 6803 (krotlkpt/syn6803): Threonine and Lysine Metabolism
Organism: Synechocystis sp. PCC 6803
7 reactions and 8 genes.
The model file names no subsystems; reactions are grouped by the subsystem or pathway that their identifiers have in BiGG, VMH, KEGG or MetaCyc, so a group may be only a fragment of its pathway.

- LL-2,6-Diaminoheptanedioate_cyt ⇌ meso-2,6-Diaminoheptanedioate_cyt in the cytosol. AL0010 (EC 5.1.1.7), encoded by slr1665.
- meso-2,6-Diaminoheptanedioate_cyt → L-Lysine_cyt + CO2_cyt in the cytosol. AL0011 (EC 4.1.1.20), encoded by sll0504.
- L-Lysine_cyt → Cadaverine_cyt + CO2_cyt in the cytosol. SS0003 (EC 4.1.1.18), encoded by sll1683.
- L-Aspartate_cyt + ATP_cyt → 4-Phospho-L-aspartate_cyt + ADP_cyt in the cytosol. AL0006 (EC 2.7.2.4), encoded by slr0657.
- H+_cyt + 4-Phospho-L-aspartate_cyt + NADPH_cyt → Orthophosphate_cyt + L-Aspartate 4-semialdehyde_cyt + NADP+_cyt in the cytosol. AL0005 (EC 1.2.1.11), encoded by slr0549.
- L-Aspartate 4-semialdehyde_cyt + H+_cyt + NADPH_cyt → NADP+_cyt + L-Homoserine_cyt in the cytosol. AL0004 (EC 1.1.1.3), encoded by sll0455.
- O-Phospho-L-homoserine_cyt + H2O_cyt → L-Threonine_cyt + Orthophosphate_cyt in the cytosol. AL0002 (EC 4.2.3.1), encoded by sll1172 or sll1688.